One subsystem of PlantCoreMetabolism v2.0.0 (sshameer/Sorghum), a genome-scale metabolic model of an organism or community that the file does not name: 7 reactions.

1. ACETYLGLUTKIN-RXN:Acetylglutamate kinase, EC 2.7.2.8
   0.1 aATP + 0.9 ATP + 0.1 H+ + ACETYL-GLU -> 0.2 aADP + 0.8 ADP + N-ACETYL-GLUTAMYL-P  (plastid)

2. N-ACETYLGLUTPREDUCT-RXN:N-acetyl-γ-glutamyl-phosphate reductase, EC 1.2.1.38
   NADPH + N-ACETYL-GLUTAMYL-P + H+ -> CPD-469 + NADP + Pi  (plastid)

3. ACETYLORNTRANSAM-RXN:Acetylornithine aminotransferase, EC 2.6.1.11
   L-Glutamate + CPD-469 -> N-ALPHA-ACETYLORNITHINE + 2-KETOGLUTARATE  (plastid)

4. GLUTAMATE-N-ACETYLTRANSFERASE-RXN:Glutamate N-acetyltransferase, EC 2.3.1.35
   N-ALPHA-ACETYLORNITHINE + L-Glutamate -> L-ORNITHINE + ACETYL-GLU  (plastid)

5. ORNCARBAMTRANSFER-RXN:Ornithine carbamoyltransferase, EC 2.1.3.3
   L-ORNITHINE + CARBAMOYL-P <-> H+ + L-CITRULLINE + Pi  (plastid)

6. ARGSUCCINSYN-RXN:argininosuccinate synthetase, EC 6.3.4.5
   0.9 ATP + 0.1 aATP + L-ASPARTATE + L-CITRULLINE -> 1.55 H+ + AMP + 0.45 bPPI + L-ARGININO-SUCCINATE + 0.55 PPi  (plastid)

7. ARGSUCCINLYA-RXN:Argininosuccinate lyase, EC 4.3.2.1
   L-ARGININO-SUCCINATE -> 0.07 ARG + 0.93 L-Arginine + Fumarate + 0.07 H+  (plastid)

Subsystem: argininebiosynthesisII(acetylcycle)